One subsystem of Burkholderia.gladioli_21_model (LanCong07/maize), a genome-scale metabolic model of Burkholderia gladioli: 4 reactions and 2 genes.
The model file names no subsystems; reactions are grouped by the subsystem or pathway that their identifiers have in BiGG, VMH, KEGG or MetaCyc, so a group may be only a fragment of its pathway.

- (S)-3-Hydroxyisobutyryl-CoA + H2O => 3-Hydroxy-2-methylpropanoate + CoA + H+ in the cytosol. 3-hydroxyisobutyryl-CoA hydrolase (EC 3.1.2.4), no gene assigned. MetaNetX MNXR137943.
- 3-Hydroxy-2-methylpropanoate + NAD+ => H+ + (S)-Methylmalonate semialdehyde + NADH in the cytosol. 3-hydroxyisobutyrate dehydrogenase (EC 1.1.1.35), encoded by bin4_fa_22. MetaNetX MNXR100633.
- 2 Isobutyryl-CoA + O2 => 2 2-Methylprop-2-enoyl-CoA + 2 H2O in the cytosol. Acyl CoA dehydrogenase  isobutyryl CoA (EC 1.3.99.2), no gene assigned. MetaNetX MNXR95362.
- FAD + 2-methylbutanoyl-CoA => Trans-2-Methylbut-2-enoyl-CoA + FADH2 + 4 H+ in the cytosol. MB2CFO, encoded by bin4_fa_52.

Genes: bin4_fa_22, bin4_fa_52

Subsystem: Valine, leucine, and isoleucine metabolism